Amino sugar and nucleotide sugar metabolism in an organism or community that the file does not name
Subsystem of BOFsensitivity_Yl (jdtibochab/sensitivityAnalysis), a genome-scale metabolic model of an organism or community that the file does not name. It holds 10 reactions and 10 genes.

1. UDP-L-arabinose 4-epimerase (UA4E), EC 5.1.3.5
   UDP-D-xylose ⇌ UDP-L-arabinose  (cytosol)
   Genes: maker_Scaffold_332-augustus-gene-0.52

2. UDP-L-arabinose degradation (UAD)
   H2O + UDP-L-arabinose → L-Arabinose + H+ + UDP  (cytosol)
   Genes: GL433836.1.246

3. ATP:L-arabinose 1-phosphotransferase (AAPT), EC 2.7.1.46
   L-Arabinose + ATP → ADP + beta-L-Arabinose 1-phosphate + H+  (cytosol)
   Genes: maker_Scaffold_105-snap-gene-0.226

4. UTP:UTP-monosaccharide-1-phosphate uridylyltransferase (UMPU), EC 2.7.7.37
   beta-L-Arabinose 1-phosphate + H+ + UDP → Phosphate + UDP-L-arabinose  (cytosol)
   Genes: maker_Scaffold_657-augustus-gene-0.66

5. UDP-D-galactose:NAD+ 6-oxidoreductase (UDPGALOR), EC 1.1.1.-
   H2O + 2 NAD+ + UDP-galactose → 3 H+ + 2 NADH + UDP-D-galacturonate  (cytosol)
   Genes: maker_Scaffold_944-augustus-gene-0.60

6. acetyl-CoA:D-glucosamine-6-phosphate N-acetyltransferase (ACGAM6PSi)
   Acetyl-CoA + D-Glucosamine 6-phosphate → N-Acetyl-D-glucosamine 6-phosphate + CoA + H+  (cytosol)
   Genes: maker_Scaffold_33-augustus-gene-0.118

7. N-Acetyl-D-glucosamine 1-phosphate 1,6-phosphomutase (ACGAMPM), EC 5.4.2.3
   N-Acetyl-D-glucosamine 6-phosphate ⇌ N-Acetyl-D-glucosamine 1-phosphate  (cytosol)
   Genes: maker_Scaffold_1137-augustus-gene-0.117

8. UTP:N-acetyl-alpha-D-glucosamine-1-phosphate uridylyltransferase (UDPACGLP), EC 2.7.7.23
   N-Acetyl-D-glucosamine 1-phosphate + H+ + UTP ⇌ Diphosphate + UDP-N-acetyl-D-glucosamine  (cytosol)
   Genes: maker_Scaffold_1072-snap-gene-0.41

9. D-glucosamine-6-phosphate aminohydrolase (ketol isomerizing) (G6PDA), EC 3.5.99.6
   D-Glucosamine 6-phosphate + H2O ⇌ beta-D-Fructose 6-phosphate + Ammonium  (cytosol)
   Genes: maker_Scaffold_54-augustus-gene-0.210

10. L-glutamine:D-fructose-6-phosphate isomerase (deaminating) (GF6PTA), EC 2.6.1.16
   beta-D-Fructose 6-phosphate + L-Glutamine → D-Glucosamine 6-phosphate + L-Glutamate  (cytosol)
   Genes: maker_Scaffold_176-augustus-gene-0.187

Genes: maker_Scaffold_105-snap-gene-0.226, maker_Scaffold_33-augustus-gene-0.118, maker_Scaffold_1137-augustus-gene-0.117, maker_Scaffold_54-augustus-gene-0.210, maker_Scaffold_176-augustus-gene-0.187, maker_Scaffold_332-augustus-gene-0.52, GL433836.1.246, maker_Scaffold_1072-snap-gene-0.41, maker_Scaffold_944-augustus-gene-0.60, maker_Scaffold_657-augustus-gene-0.66